Gut microbiome atlas model msp_1351: genome-scale metabolic model of Clostridium celatum (metagenomic species pangenome msp_1351)
An automatically built model of a metagenomic species pangenome from the Human Gut Microbiome Atlas. It has no gene rules.

The model has 1342 reactions, 1392 metabolites and 0 genes. Metabolites by compartment: cytosol 1249, boundary 142, extracellularC 1.
The model file names no subsystems; reactions are grouped by the subsystem or pathway that their identifiers have in BiGG, VMH, KEGG or MetaCyc, so a group may be only a fragment of its pathway.

Subsystems (reactions, genes):
- Reactions with no subsystem: 337, 0
- Transport: 153, 0
- Exchange and demand reactions: 133, 0
- Purine metabolism: 47, 0
- Pyrimidine metabolism: 40, 0
- Fatty acid biosynthesis: 29, 0
- Cysteine and methionine metabolism: 25, 0
- Porphyrin and chlorophyll metabolism: 24, 0
- Arginine and proline metabolism: 22, 0
- Galactose metabolism: 21, 0
- Glycolysis / Gluconeogenesis: 18, 0
- Amino sugar and nucleotide sugar metabolism: 17, 0
- Biosynthesis of 12-, 14- and 16-membered macrolides: 16, 0
- Aminoacyl-tRNA biosynthesis: 16, 0
- Starch and sucrose metabolism: 15, 0
- Alanine, aspartate and glutamate metabolism: 15, 0
- Lysine biosynthesis: 14, 0
- Phenylalanine, tyrosine and tryptophan biosynthesis: 13, 0
- Pentose phosphate pathway: 13, 0
- Terpenoid backbone biosynthesis: 13, 0
- Nicotinate and nicotinamide metabolism: 12, 0
- Pyruvate metabolism: 12, 0
- Glycine, serine and threonine metabolism: 12, 0
- Glycerolipid metabolism: 12, 0
- Valine, leucine and isoleucine biosynthesis: 12, 0
- Pantothenate and CoA biosynthesis: 11, 0
- Fatty Acid Degradation: 11, 0
- Glycerophospholipid metabolism: 11, 0
- Thiamine metabolism: 10, 0
- Butanoate metabolism: 10, 0
- Peptidoglycan biosynthesis: 10, 0
- Pentose and glucuronate interconversions: 9, 0
- Fructose and mannose metabolism: 9, 0
- Tryptophan metabolism: 9, 0
- Propanoate metabolism: 8, 0
- Primary bile acid biosynthesis: 8, 0
- Nitrogen metabolism: 7, 0
- One carbon pool by folate: 7, 0
- Riboflavin metabolism: 6, 0
- Phenylalanine metabolism: 6, 0
- Streptomycin biosynthesis: 6, 0
- Citrate cycle (TCA cycle): 6, 0
- Folate biosynthesis: 6, 0
- Glyoxylate and dicarboxylate metabolism: 6, 0
- Ubiquinone and other terpenoid-quinone biosynthesis: 6, 0
- Valine, leucine and isoleucine degradation: 6, 0
- Chloroalkane and chloroalkene degradation: 6, 0
- Glutathione metabolism: 5, 0
- Methane metabolism: 5, 0
- Cyanoamino acid metabolism: 5, 0
- Histidine metabolism: 5, 0
- Sphingolipid metabolism: 5, 0
- Steroid hormone biosynthesis: 5, 0
- Drug metabolism - other enzymes: 5, 0
- D-Glutamine and D-glutamate metabolism: 4, 0
- Sulfur metabolism: 4, 0
- Selenocompound metabolism: 4, 0
- Taurine and hypotaurine metabolism: 3, 0
- beta-Alanine metabolism: 3, 0
- Carbon fixation in photosynthetic organisms: 3, 0
- Inositol phosphate metabolism: 3, 0
- alpha-Linolenic acid metabolism: 3, 0
- Ascorbate and aldarate metabolism: 2, 0
- Vitamin B6 metabolism: 2, 0
- D-Alanine metabolism: 2, 0
- Synthesis and degradation of ketone bodies: 2, 0
- Lysine degradation: 2, 0
- Fatty acid elongation: 2, 0
- Aminobenzoate degradation: 2, 0
- Benzoate degradation: 2, 0
- Caprolactam degradation: 2, 0
- Styrene degradation: 2, 0
- Limonene and pinene degradation: 2, 0
- Naphthalene degradation: 2, 0
- adenosylcobalamin biosynthesis II (aerobic): 2, 0
- Ether lipid metabolism: 2, 0
- Carotenoid biosynthesis: 2, 0
- (aminomethyl)phosphonate degradation: 1, 0
- pyruvate fermentation to acetate and lactate I: 1, 0
- superoxide radicals degradation: 1, 0
- superpathway of chorismate metabolism: 1, 0
- S-methyl-5-thio-alpha-D-ribose 1-phosphate degradation II: 1, 0
- choline-O-sulfate degradation: 1, 0
- succinoglycan biosynthesis: 1, 0
- sedoheptulose bisphosphate bypass: 1, 0
- L-lysine biosynthesis I: 1, 0
- C5-Branched dibasic acid metabolism: 1, 0
- superpathway of seleno-compound metabolism: 1, 0
- enterobacterial common antigen biosynthesis: 1, 0
- lactose degradation II: 1, 0
- Tyrosine metabolism: 1, 0
- Phenylpropanoid biosynthesis: 1, 0
- acetyl-CoA fermentation to butanoate II: 1, 0
- Polyketide sugar unit biosynthesis: 1, 0
- Biosynthesis of ansamycins: 1, 0
- Biosynthesis of vancomycin group antibiotics: 1, 0
- Metabolism of xenobiotics by cytochrome P450: 1, 0
- long-chain fatty acid activation: 1, 0
- hydrogen oxidation II (aerobic, NAD): 1, 0
- Glycosphingolipid biosynthesis - ganglio series: 1, 0
- Penicillin and cephalosporin biosynthesis: 1, 0
- hydrogen oxidation III (anaerobic, NADP): 1, 0
- UREA CYCLE: 1, 0
- vancomycin resistance I: 1, 0
- Biosynthesis of unsaturated fatty acids: 1, 0
- superpathway of fatty acid biosynthesis II (plant): 1, 0
- superpathway of branched chain amino acid biosynthesis: 1, 0
- superpathway of phospholipid biosynthesis I (bacteria): 1, 0
- sulfide oxidation III (persulfide dioxygenase): 1, 0
- ketogluconate metabolism: 1, 0
- ATP biosynthesis: 1, 0
- L-leucine degradation I: 1, 0

Biomass reaction Biomass_Bacteria: 54.613 H2O + 59.98 ATP + 0.001787 NAD + 4.5e-05 NADH + 0.000335 NADPH + 0.000112 NADP + 0.000168 CoA + 0.01128 NH3 + 0.000223 FAD + 0.000223 Pyridoxal phosphate + 0.000223 S-Adenosyl-L-methionine + 0.000279 Acetyl-CoA + 0.2557 L-Glutamate + 0.000223 Heme + 0.003008 Mn2+ + 0.5953 Glycine + 0.003008 Zn2+ + 0.4991 L-Alanine + 0.2091 GTP + 0.3334 L-Lysine + 0.2342 L-Aspartate + 0.000223 GSH + 0.00376 Sulfate + 0.2874 L-Arginine + 0.1298 CTP + 0.2557 L-Glutamine + 0.2097 L-Serine + 0.000223 TPP + 0.003008 Cu2+ + 0.1493 L-Methionine + 0.1401 UTP + 0.004512 Ca2+ + 0.05523 L-Tryptophan + 0.18 L-Phenylalanine + 0.134 L-Tyrosine + 3.1e-05 Malonyl-CoA + 9.8e-05 Succinyl-CoA + 0.08899 L-Cysteine + 0.000223 Tetrahydrofolate + 0.004512 Cl- + 0.4378 L-Leucine + 0.02481 dATP + 0.03327 Putrescine + 0.0921 L-Histidine + 0.000223 5-10-Methylenetetrahydrofolate + 0.2148 L-Proline + 0.2342 L-Asparagine + 0.003008 Co2+ + 0.4119 L-Valine + 0.2465 L-Threonine + 0.000223 10-Formyltetrahydrofolate + 0.000223 Chorismate + 0.000223 Riboflavin + 0.02561 dGTP + 0.007519 Mg + 0.006744 Spermidine + 0.2823 L-Isoleucine + 0.000223 5-Methyltetrahydrofolate + 0.02561 dCTP + 0.02481 TTP + 0.000223 Siroheme + 5.5e-05 Bactoprenyl diphosphate + 0.006767 Fe2+ + 0.006767 fe3 + 0.001345 two linked disacharide tripeptide murein units (uncrosslinked, middle of chain) + 0.000605 two disacharide linked murein units, tripeptide crosslinked tetrapeptide (A2pm->D-ala) (middle of chain) + 0.005381 two linked disacharide tetrapeptide murein units (uncrosslinked, middle of chain) + 0.005448 two disacharide linked murein units, tetrapeptide corsslinked tetrapeptide (A2pm->D-ala) (middle of chain) + 0.000673 three disacharide linked murein units (tetrapeptide crosslinked tetrapeptide (A2pm->D-ala) & tetrapeptide corsslinked tetrapeptide (A2pm->D-ala)) (middle of chain) => 59.81 ADP + 58.8062 Phosphate + 0.7498 PPi + 59.81 H+ + Biomass